De Novo Triacylglycerol Biosynthesis TG(18:1(9Z)/22:2(13Z,16Z)/22:1(13Z)) (SMP0155168, PW156837)

Organism: Bos taurus
Category: Metabolite Pathway / Metabolic
Propagated by homology from SMP0022416

Description:
A triglyceride (TG, triacylglycerol, TAG, or triacylglyceride) is an ester derived from glycerol and three fatty acids. Triglycerides are the main constituents of body fat in humans and other animals, as well as vegetable fat. They are also present in the blood to enable the bidirectional transference of adipose fat and blood glucose from the liver, and are a major component of human skin oils. (Wikipedia) De novo biosynthesis of triglycerides is also known as the phosphatidic acid pathway, and it is mainly associated with the liver and adipose tissue. All membrane-localized enzymes are coloured dark green in the image. First, dihydroxyacetone phosphate (or glycerone phosphate) from glycolysis is used by the cytosolic enzyme glycerol-3-phosphate dehydrogenase [NAD(+)] to synthesize sn-glycerol 3-phosphate. Second, the mitochondrial outer membrane enzyme glycerol-3-phosphate acyltransferase esterifies an acyl-group to the sn-1 position of sn-glycerol 3-phosphate to form 1-acyl-sn-glycerol 3-phosphate (lysophosphatidic acid or LPA). The next three steps are localized to the endoplasmic reticulum membrane. The enzyme 1-acyl-sn-glycerol-3-phosphate acyltransferase converts LPA into phosphatidic acid (1,2-diacyl-sn-glycerol 3-phosphate) by esterifying an acyl-group to the sn-2 position of the glycerol backbone. Next, magnesium-dependent phosphatidate phosphatase catalyzes the conversion of phosphatidic acid into diacylglycerol. Last, the enzyme diacylglycerol O-acyltransferase synthesizes triacylglycerol from diacylglycerol and a fatty acyl-CoA.

Proteins:
Glycerol-3-phosphate dehydrogenase [NAD(+)], cytoplasmic (GPD1, Q5EA88)

Metabolites:
Coenzyme A; DG(18:1(9Z)/22:2(13Z,16Z)/0:0); Dihydroxyacetone phosphate; Docosadienoyl-CoA; Erucoyl-CoA; Glycerol 3-phosphate; Hydrogen Ion; LysoPA(18:1(9Z)/0:0); NAD; NADH; Oleoyl-CoA; PA(18:1(9Z)/22:2(13Z,16Z)); Phosphate; TG(18:1(9Z)/22:2(13Z,16Z)/22:1(13Z)); Water

Reactions among these elements:
1. Dihydroxyacetone phosphate + NADH => Glycerol 3-phosphate + NAD; catalyst: Glycerol-3-phosphate dehydrogenase [NAD(+)], cytoplasmic (GPD1)
2. Oleoyl-CoA + Glycerol 3-phosphate => Coenzyme A + LysoPA(18:1(9Z)/0:0); catalyst: Glycerol-3-phosphate acyltransferase (GNPAT), glycerol-3-phosphate acyltransferase
3. LysoPA(18:1(9Z)/0:0) + Docosadienoyl-CoA => Coenzyme A + PA(18:1(9Z)/22:2(13Z,16Z)); catalyst: 1-Acyl-sn-glycerol-3-phosphate acyltransferase (AGPAT1)
4. PA(18:1(9Z)/22:2(13Z,16Z)) + Water => DG(18:1(9Z)/22:2(13Z,16Z)/0:0) + Phosphate; catalyst: Phosphatidate phosphatase
5. DG(18:1(9Z)/22:2(13Z,16Z)/0:0) + Erucoyl-CoA => TG(18:1(9Z)/22:2(13Z,16Z)/22:1(13Z)) + Coenzyme A; catalyst: Diacylglycerol O-acyltransferase

References:
PMID 16305752, PMID 16276094, PMID 11860120, PMID 19393038, PMID 11827942, PMID 12077321